Context-specific HBEC model from Recon3D via FASTCORE (MSBIDynamics/HMPV-Host-VBOF): Transport, extracellular (part 1 of 13)
Organism: Homo sapiens
1774 reactions and 285 genes.

1. 24, 25-Dihydroxyvitamin D2 Transport from Cytoplasm (24_25DHVITD2t)
   24R,25-Dihyoxyvitamin D2 [cytoplasm] => 24R,25-Dihyoxyvitamin D2 [extracellular]

2. 24, 25-Dihydroxyvitamin D3 Transport from Cytoplasm (24_25DHVITD3t)
   (24R)-24,25-Dihydroxycalciol [cytoplasm] => (24R)-24,25-Dihydroxycalciol [extracellular]

3. 3, 4-Dihydroxyphenylethyleneglycol Transport (Diffusion) (34DHOXPEGt)
   3,4-Dihydroxyphenylethyleneglycol [cytoplasm] <=> 3,4-Dihydroxyphenylethyleneglycol [extracellular]
   Evidence: PMID 7473774

4. 3Mlda Extracellular Transport via Diffusion (3MLDAt)
   3-Methylimidazoleacetic Acid [cytoplasm] <=> 3-Methylimidazoleacetic Acid [extracellular]
   Evidence: PMID 11411609

5. 4-Pyridoxal Secretion (4PYRDX)
   Water [cytoplasm] + Adenosine Triphosphate [cytoplasm] + 4-Pyridoxate [cytoplasm] => Proton [cytoplasm] + Adenosine Diphosphate [cytoplasm] + Orthophosphate [cytoplasm] + 4-Pyridoxate [extracellular]
   Evidence: PMID 6380540
   Note: IT Reaction correct??? (active transport)

6. Glucuronidated Compound Transport (5ADTSTSTERONEGLCte)
   Water [cytoplasm] + Adenosine Triphosphate [cytoplasm] + 5Alpha-Dihydrotestosterone Glucuronide [cytoplasm] => Proton [cytoplasm] + Adenosine Diphosphate [cytoplasm] + Orthophosphate [cytoplasm] + 5Alpha-Dihydrotestosterone Glucuronide [extracellular]
   Genes: ABCC1
   Note: presumed MDR transporter NJ. Physiological

7. Sulfonated Testosterone Transport (5ADTSTSTERONESte)
   5Alpha-Dihydrotestosterone Sulfate [cytoplasm] <=> 5Alpha-Dihydrotestosterone Sulfate [extracellular]
   Note: unknown mechanism - presumed excretion of sulfonated testosterone NJ

8. 5-Formyltetrahydrofolate Transport via Anion Exchange (5FTHFt2)
   Water [cytoplasm] + 5-Formyltetrahydrofolate [extracellular] <=> Water [extracellular] + 5-Formyltetrahydrofolate [cytoplasm]
   Genes: SLC19A1 or SLC19A1
   Evidence: PMID 11375437, 14770311

9. 5-Methyltetrahydrofolate Transport via Anion Exchange (5MTHFt2)
   Water [cytoplasm] + 5-Methyltetrahydrofolate [extracellular] <=> Water [extracellular] + 5-Methyltetrahydrofolate [cytoplasm]
   Genes: SLC19A1 or SLC19A1
   Evidence: PMID 11375437, 14770311

10. L-Arabinitol Transport via Passive Diffusion (ABTti)
   L-Arabinitol [cytoplasm] => L-Arabinitol [extracellular]
   Evidence: PMID 15234337

11. 4-Aminobutyrate Reversible Transport in via Sodium Symport (1:2) (ABUTt4_2_r)
   2 Sodium [extracellular] + 4-Aminobutanoate [extracellular] <=> 2 Sodium [cytoplasm] + 4-Aminobutanoate [cytoplasm]
   Genes: SLC6A1 or SLC6A11 or SLC6A13 or SLC6A12
   Evidence: PMID 12719981

12. GABA Transport by Bgt (GABABGTtc)
   Sodium [extracellular] + 4-Aminobutanoate [extracellular] + Chloride [extracellular] <=> Sodium [cytoplasm] + 4-Aminobutanoate [cytoplasm] + Chloride [cytoplasm]
   Genes: SLC6A12

13. Transport of 4-Aminobutyrate  via Proton Symport, Reversible (ABUTt2r)
   Proton [extracellular] + 4-Aminobutanoate [extracellular] <=> Proton [cytoplasm] + 4-Aminobutanoate [cytoplasm]
   Genes: SLC36A1
   Evidence: PMID 11390972, 11959859

14. Transport of Glycine   via Sodium And Chloride Symport (2:1:1), Reversible (GLYt7_211_r)
   2 Sodium [extracellular] + Glycine [extracellular] + Chloride [extracellular] <=> 2 Sodium [cytoplasm] + Glycine [cytoplasm] + Chloride [cytoplasm]
   Genes: SLC6A9 or SLC6A9
   Evidence: PMID 12719981

15. Bicarbonate Transport (Cl-/Hco3- Exchange) (HCO3_CLt)
   Bicarbonate [extracellular] + Chloride [cytoplasm] <=> Bicarbonate [cytoplasm] + Chloride [extracellular]
   Genes: SLC4A2 or SLC4A9 or SLC4A1 or SLC4A3 or SLC4A3
   Evidence: PMID 11302728, 12027221, 14722772

16. Chloride Transport via Bicarbonate Antiport (2:1) (CLHCO3tex2)
   Bicarbonate [cytoplasm] + 2 Chloride [extracellular] => Bicarbonate [extracellular] + 2 Chloride [cytoplasm]
   Genes: SLC26A6 or SLC26A6 or SLC26A6
   Evidence: PMID 12759755

17. K+-Cl- Symporter (NH4+) (KCC2t)
   Ammonium [extracellular] + Chloride [extracellular] <=> Ammonium [cytoplasm] + Chloride [cytoplasm]
   Genes: SLC12A4 or SLC12A7 or SLC12A6
   Evidence: PMID 10187864, 10347194, 10600773, 121106695, 12657561, 8663127

18. K+-Cl- Symport (KCCt)
   Potassium [extracellular] + Chloride [extracellular] <=> Potassium [cytoplasm] + Chloride [cytoplasm]
   Genes: SLC12A7 or SLC12A5 or SLC12A6 or SLC12A4
   Evidence: PMID 10187864, 10347194, 10600773, 121106695, 12657561, 12739168, 8663127

19. Bicarbonate Transport (HCl/ (Hcl/NaHCO3 Exchange) (NAHCO3_HCLt)
   Proton [cytoplasm] + Bicarbonate [extracellular] + Sodium [extracellular] + Chloride [cytoplasm] <=> Proton [extracellular] + Bicarbonate [cytoplasm] + Sodium [cytoplasm] + Chloride [extracellular]
   Genes: SLC4A8 or SLC4A10
   Evidence: PMID 14722772

20. Chloride Transport via Hydroxide Antiport (2:1) (CLOHtex2)
   Water [cytoplasm] + 2 Chloride [extracellular] => Water [extracellular] + 2 Chloride [cytoplasm]
   Genes: SLC26A6 or SLC26A6 or SLC26A6
   Evidence: PMID 12759755

21. Na+-K+-Cl- Symport (NH4+) (NKCC2t)
   Sodium [extracellular] + Ammonium [extracellular] + 2 Chloride [extracellular] <=> Ammonium [cytoplasm] + Sodium [cytoplasm] + 2 Chloride [cytoplasm]
   Genes: SLC12A1 or SLC12A2
   Evidence: PMID 10617769, 12657561, 12739168, 7629105, 8640224

22. Na+-K+-Cl- Symport (NKCCt)
   Sodium [extracellular] + Potassium [extracellular] + 2 Chloride [extracellular] <=> Sodium [cytoplasm] + Potassium [cytoplasm] + 2 Chloride [cytoplasm]
   Genes: SLC12A1 or SLC12A2
   Evidence: PMID 10617769, 12657561, 12739168, 7629105, 8640224

23. Sulfate Transport via Chloride Antiport (2:1) (SO4CLtex2)
   Chloride [cytoplasm] + 2 Sulfate [extracellular] => Chloride [extracellular] + 2 Sulfate [cytoplasm]
   Genes: SLC26A6 or SLC26A6 or SLC26A6
   Evidence: PMID 12759755

24. Chloride Transport via Oxalate Antiport (2:1) (CLOXAtex2)
   2 Chloride [extracellular] + Oxalate [cytoplasm] => 2 Chloride [cytoplasm] + Oxalate [extracellular]
   Genes: SLC26A6 or SLC26A6 or SLC26A6
   Evidence: PMID 12759755

25. Glycine Reversible Transport via Sodium And Chloride Symport (3:1:1) (GLYt7_311_r)
   3 Sodium [extracellular] + Glycine [extracellular] + Chloride [extracellular] <=> 3 Sodium [cytoplasm] + Glycine [cytoplasm] + Chloride [cytoplasm]
   Genes: SLC6A5
   Evidence: PMID 12719981

26. Transport of 3-Ureidopropionate (BALAPAT1tc2)
   2 Sodium [extracellular] + Chloride [extracellular] + N-Carbamoyl-Beta-Alaninate [extracellular] <=> 2 Sodium [cytoplasm] + Chloride [cytoplasm] + N-Carbamoyl-Beta-Alaninate [cytoplasm]

27. Transport of 3-Ureidopropionate (BALABETAtc2)
   Proton [extracellular] + N-Carbamoyl-Beta-Alaninate [extracellular] <=> Proton [cytoplasm] + N-Carbamoyl-Beta-Alaninate [cytoplasm]

28. Betaine Transport by Bgt (BETBGTtc)
   Sodium [extracellular] + Chloride [extracellular] + Glycine Betaine [extracellular] <=> Sodium [cytoplasm] + Glycine Betaine [cytoplasm] + Chloride [cytoplasm]
   Genes: SLC6A12

29. Transport of L-Cysteate, Taurine Transport System (LCYSTt)
   2 Sodium [extracellular] + Chloride [extracellular] + L-Cysteic Acid [extracellular] <=> L-Cysteic Acid [cytoplasm] + 2 Sodium [cytoplasm] + Chloride [cytoplasm]
   Evidence: PMID 4716833

30. 2-Methylbutyrylglycine Transport, Extracellular (CE4970te)
   3 Sodium [cytoplasm] + Chloride [cytoplasm] + 2-Methylbutyrylglycine [cytoplasm] <=> 3 Sodium [extracellular] + Chloride [extracellular] + 2-Methylbutyrylglycine [extracellular]
   Genes: SLC6A5
   Evidence: PMID 16899062, 2345678, 15817498, 12719981

31. Na+-Cl- Symport (NCCt)
   Sodium [extracellular] + Chloride [extracellular] => Sodium [cytoplasm] + Chloride [cytoplasm]
   Genes: SLC12A3
   Evidence: PMID 12739168, 8528245, 8670281, 8812482

32. 3-Methyl-Crotonyl-Glycine Transport, Extracellular (CE2026te)
   3 Sodium [cytoplasm] + Chloride [cytoplasm] + 3-Methylcrotonoylglycine [cytoplasm] <=> 3 Sodium [extracellular] + Chloride [extracellular] + 3-Methylcrotonoylglycine [extracellular]
   Genes: SLC6A5
   Evidence: PMID 20649585, 12719981

33. Neurotransmitter:Sodium Symporter (Nss) Tcdb:2.A.22.3.3 (r1540)
   Sodium [extracellular] + Chloride [extracellular] + Taurine [extracellular] => Sodium [cytoplasm] + Chloride [cytoplasm] + Taurine [cytoplasm]
   Genes: SLC6A6
   Evidence: PMID 12719981

34. Isovalerylglycine Transport, Extracellular (CE4968te)
   3 Sodium [cytoplasm] + Chloride [cytoplasm] + Isovalerylglycine [cytoplasm] <=> 3 Sodium [extracellular] + Chloride [extracellular] + Isovalerylglycine [extracellular]
   Genes: SLC6A5
   Evidence: PMID 20649585, 12719981

35. Transport of L-Oh-Proline by the Apical Imino Amino Acid Transporters in Kidney And Intestine (4OHPROIMINOtc)
   2 Sodium [extracellular] + Chloride [extracellular] + Trans-4-Hydroxy-L-Proline [extracellular] => 2 Sodium [cytoplasm] + Chloride [cytoplasm] + Trans-4-Hydroxy-L-Proline [cytoplasm]
   Genes: SLC6A20 and CLTRN
   Evidence: PMID 19657969, 15632147, 18195088, 18400692, 19184091

36. Transport of Hydroxy-Proline (4HPROLTASCT1)
   Sodium [extracellular] + L-Alanine [extracellular] + Trans-4-Hydroxy-L-Proline [cytoplasm] => Sodium [cytoplasm] + L-Alanine [cytoplasm] + Trans-4-Hydroxy-L-Proline [extracellular]
   Genes: SLC1A4
   Evidence: PMID 14502423, 17475673
   Note: ASCT1 helps in absorption of hydroxy-proline by aiding in its exit from the enterocytes into the blood stream. The ASCT1 transport system operates as an obligatory amino acid exchanger, Na+ depedant manner. Alaine is the preeferred susbstrate.

37. L-Alanine/Glutamine Reversible Antiport (ALAGLNexR)
   L-Alanine [extracellular] + L-Glutamine [cytoplasm] <=> L-Alanine [cytoplasm] + L-Glutamine [extracellular]
   Genes: SLC3A2 and SLC7A10
   Evidence: PMID 10734121, 10863037, 14770310

38. L-Alanine/Glycine Reversible Antiport (ALAGLYexR)
   L-Alanine [extracellular] + Glycine [cytoplasm] <=> L-Alanine [cytoplasm] + Glycine [extracellular]
   Genes: SLC7A10 and SLC3A2
   Evidence: PMID 10734121, 10863037, 14770310

39. Alanine Transport (Na, H Coupled) (ALAtN1)
   Proton [cytoplasm] + 2 Sodium [extracellular] + L-Alanine [extracellular] <=> Proton [extracellular] + 2 Sodium [cytoplasm] + L-Alanine [cytoplasm]
   Genes: SLC38A5 or SLC38A3
   Evidence: PMID 10823827, 12845534
   Note: SAB based om PMID 10823827

40. L-Alanine/L-Asparagine Na-Dependent Exchange (Asn-L In) (ASNALANaEx)
   Sodium [extracellular] + L-Alanine [cytoplasm] + L-Asparagine [extracellular] => Sodium [cytoplasm] + L-Alanine [extracellular] + L-Asparagine [cytoplasm]
   Genes: SLC1A5
   Evidence: PMID 14530974
   Note: SAB see Kanai and Hediger 2004 (2003), PMID 14530974

41. L-Alanine/L-Asparagine Na-Dependent Exchange (Ala-L In) (ALAASNNaEx)
   Sodium [extracellular] + L-Alanine [extracellular] + L-Asparagine [cytoplasm] => Sodium [cytoplasm] + L-Alanine [cytoplasm] + L-Asparagine [extracellular]
   Genes: SLC1A5
   Evidence: PMID 14530974
   Note: SAB see Kanai and Hediger 2004 (2003), PMID 14530974

42. L-Alanine/L-Cysteine Na-Dependent Exchange (Cys-L In) (CYSALANaEx)
   Sodium [extracellular] + L-Alanine [cytoplasm] + L-Cysteine [extracellular] => Sodium [cytoplasm] + L-Alanine [extracellular] + L-Cysteine [cytoplasm]
   Genes: SLC1A4 or SLC1A5
   Evidence: PMID 14530974
   Note: SAB see Kanai and Hediger 2004 (2003), PMID 14530974

43. L-Alanine/L-Cysteine Na-Dependent Exchange (Ala-L In) (ALACYSNaEx)
   Sodium [extracellular] + L-Alanine [extracellular] + L-Cysteine [cytoplasm] => Sodium [cytoplasm] + L-Alanine [cytoplasm] + L-Cysteine [extracellular]
   Genes: SLC1A4 or SLC1A5
   Evidence: PMID 14530974
   Note: SAB see Kanai and Hediger 2004 (2003), PMID 14530974

44. L-Alanine/L-Glutamine Na-Dependent Exchange (Gln-L In) (GLNALANaEx)
   Sodium [extracellular] + L-Alanine [cytoplasm] + L-Glutamine [extracellular] => Sodium [cytoplasm] + L-Alanine [extracellular] + L-Glutamine [cytoplasm]
   Genes: SLC1A5
   Evidence: PMID 14530974
   Note: SAB see Kanai and Hediger 2004 (2003), PMID 14530974

45. L-Alanine/L-Glutamine Na-Dependent Exchange (Ala-L In) (ALAGLNNaEx)
   Sodium [extracellular] + L-Alanine [extracellular] + L-Glutamine [cytoplasm] => Sodium [cytoplasm] + L-Alanine [cytoplasm] + L-Glutamine [extracellular]
   Genes: SLC1A5
   Evidence: PMID 14530974
   Note: SAB see Kanai and Hediger 2004 (2003), PMID 14530974

46. L-Alanine/L-Serine Na-Dependent Exchange (Ser-L In) (SERALANaEx)
   Sodium [extracellular] + L-Alanine [cytoplasm] + L-Serine [extracellular] => Sodium [cytoplasm] + L-Alanine [extracellular] + L-Serine [cytoplasm]
   Genes: SLC1A4 or SLC1A5
   Evidence: PMID 14530974
   Note: SAB see Kanai and Hediger 2004 (2003), PMID 14530974

47. L-Alanine/L-Serine Na-Dependent Exchange (Ala-L In) (ALASERNaEx)
   Sodium [extracellular] + L-Alanine [extracellular] + L-Serine [cytoplasm] => Sodium [cytoplasm] + L-Alanine [cytoplasm] + L-Serine [extracellular]
   Genes: SLC1A4 or SLC1A5
   Evidence: PMID 14530974
   Note: SAB see Kanai and Hediger 2004 (2003), PMID 14530974

48. L-Alanine/L-Threonine Na-Dependent Exchange (Thr-L In) (THRALANaEx)
   Sodium [extracellular] + L-Alanine [cytoplasm] + L-Threonine [extracellular] => Sodium [cytoplasm] + L-Alanine [extracellular] + L-Threonine [cytoplasm]
   Genes: SLC1A4 or SLC1A5
   Evidence: PMID 14530974
   Note: SAB see Kanai and Hediger 2004 (2003), PMID 14530974

49. Alanine-Sodium Symporter (ALAt4)
   Sodium [extracellular] + L-Alanine [extracellular] => Sodium [cytoplasm] + L-Alanine [cytoplasm]
   Genes: SLC38A2 or SLC7A2 or SLC6A14 or SLC7A1 or SLC38A1 or SLC38A4 or SLC7A3 or (SLC6A19 and CLTRN) or (SLC6A19 and ACE2)
   Evidence: PMID 10747860, 10891391, 10930503, 11325958, 11342143, 11414754, 11591158, 11891586, 12049641, 1348489, 14770310, 7534987, 8954799
   Note: tv Mendz pg. 201 Reversibility is unclear.

50. Amino Acid-Polyamine-Organocation (Apc) Tcdb:2.A.3.8.1 (r1559)
   L-Alanine [extracellular] + L-Serine [cytoplasm] <=> L-Alanine [cytoplasm] + L-Serine [extracellular]
   Genes: SLC7A5
   Evidence: PMID 14770309, 14770310

51. Amino Acid-Polyamine-Organocation (Apc) Tcdb:2.A.3.8.1 (r1560)
   L-Alanine [extracellular] + L-Methionine [cytoplasm] <=> L-Alanine [cytoplasm] + L-Methionine [extracellular]
   Genes: SLC7A5
   Evidence: PMID 14770309, 14770310

52. Amino Acid-Polyamine-Organocation (Apc) Tcdb:2.A.3.8.1 (r1561)
   L-Alanine [extracellular] + L-Tryptophan [cytoplasm] <=> L-Alanine [cytoplasm] + L-Tryptophan [extracellular]
   Genes: SLC7A5
   Evidence: PMID 14770309, 14770310

53. Amino Acid-Polyamine-Organocation (Apc) Tcdb:2.A.3.8.1 (r1562)
   L-Alanine [extracellular] + L-Phenylalanine [cytoplasm] <=> L-Alanine [cytoplasm] + L-Phenylalanine [extracellular]
   Genes: SLC7A5
   Evidence: PMID 14770309, 14770310

54. Amino Acid-Polyamine-Organocation (Apc) Tcdb:2.A.3.8.1 (r1563)
   L-Alanine [extracellular] + L-Tyrosine [cytoplasm] <=> L-Alanine [cytoplasm] + L-Tyrosine [extracellular]
   Genes: SLC7A5
   Evidence: PMID 14770309, 14770310

55. Amino Acid-Polyamine-Organocation (Apc) Tcdb:2.A.3.8.1 (r1564)
   L-Alanine [extracellular] + L-Cysteine [cytoplasm] <=> L-Alanine [cytoplasm] + L-Cysteine [extracellular]
   Genes: SLC7A5
   Evidence: PMID 14770309, 14770310

56. Amino Acid-Polyamine-Organocation (Apc) Tcdb:2.A.3.8.1 (r1565)
   L-Alanine [extracellular] + L-Leucine [cytoplasm] <=> L-Alanine [cytoplasm] + L-Leucine [extracellular]
   Genes: SLC7A5
   Evidence: PMID 14770309, 14770310

57. Amino Acid-Polyamine-Organocation (Apc) Tcdb:2.A.3.8.1 (r1566)
   L-Alanine [extracellular] + L-Proline [cytoplasm] <=> L-Alanine [cytoplasm] + L-Proline [extracellular]
   Genes: SLC7A5
   Evidence: PMID 14770309, 14770310

58. Amino Acid-Polyamine-Organocation (Apc) Tcdb:2.A.3.8.1 (r1567)
   L-Alanine [extracellular] + L-Asparagine [cytoplasm] <=> L-Alanine [cytoplasm] + L-Asparagine [extracellular]
   Genes: SLC7A5
   Evidence: PMID 14770309, 14770310

59. Amino Acid-Polyamine-Organocation (Apc) Tcdb:2.A.3.8.1 (r1568)
   L-Alanine [extracellular] + L-Valine [cytoplasm] <=> L-Alanine [cytoplasm] + L-Valine [extracellular]
   Genes: SLC7A5
   Evidence: PMID 14770309, 14770310

60. Amino Acid-Polyamine-Organocation (Apc) Tcdb:2.A.3.8.1 (r1569)
   L-Alanine [extracellular] + L-Threonine [cytoplasm] <=> L-Alanine [cytoplasm] + L-Threonine [extracellular]
   Genes: SLC7A5
   Evidence: PMID 14770309, 14770310

61. Amino Acid-Polyamine-Organocation (Apc) Tcdb:2.A.3.8.1 (r1570)
   L-Alanine [extracellular] + L-Homoserine [cytoplasm] <=> L-Alanine [cytoplasm] + L-Homoserine [extracellular]
   Genes: SLC7A5
   Evidence: PMID 14770309, 14770310

62. Amino Acid-Polyamine-Organocation (Apc) Tcdb:2.A.3.8.1 (r1571)
   L-Alanine [extracellular] + L-Isoleucine [cytoplasm] <=> L-Alanine [cytoplasm] + L-Isoleucine [extracellular]
   Genes: SLC7A5
   Evidence: PMID 14770309, 14770310

63. Y+Lat2 Utilized Transport (r1672)
   Sodium [extracellular] + L-Alanine [cytoplasm] + Glycine [extracellular] => Sodium [cytoplasm] + L-Alanine [extracellular] + Glycine [cytoplasm]
   Genes: SLC7A6
   Evidence: PMID 14770309, 14770310

64. L-Alanine/L-Threonine Na-Dependent Exchange (Ala-L In) (ALATHRNaEx)
   Sodium [extracellular] + L-Alanine [extracellular] + L-Threonine [cytoplasm] => Sodium [cytoplasm] + L-Alanine [cytoplasm] + L-Threonine [extracellular]
   Genes: SLC1A4 or SLC1A5
   Evidence: PMID 14530974
   Note: SAB see Kanai and Hediger 2004 (2003), PMID 14530974

65. Y+Lat2 Utilized Transport (r1733)
   Sodium [extracellular] + L-Alanine [cytoplasm] + L-Methionine [extracellular] => Sodium [cytoplasm] + L-Alanine [extracellular] + L-Methionine [cytoplasm]
   Genes: SLC7A6
   Evidence: PMID 14770309, 14770310

66. Y+Lat2 Utilized Transport (r1687)
   Sodium [extracellular] + L-Alanine [extracellular] + Glycine [cytoplasm] => Sodium [cytoplasm] + L-Alanine [cytoplasm] + Glycine [extracellular]
   Genes: SLC7A6
   Evidence: PMID 14770309, 14770310

67. Y+Lat2 Utilized Transport (r1748)
   Sodium [extracellular] + L-Alanine [cytoplasm] + L-Tryptophan [extracellular] => Sodium [cytoplasm] + L-Alanine [extracellular] + L-Tryptophan [cytoplasm]
   Genes: SLC7A6
   Evidence: PMID 14770309, 14770310

68. Y+Lat2 Utilized Transport (r1690)
   Sodium [extracellular] + L-Alanine [extracellular] + L-Methionine [cytoplasm] => Sodium [cytoplasm] + L-Alanine [cytoplasm] + L-Methionine [extracellular]
   Genes: SLC7A6
   Evidence: PMID 14770309, 14770310

69. Y+Lat2 Utilized Transport (r1763)
   Sodium [extracellular] + L-Alanine [cytoplasm] + L-Phenylalanine [extracellular] => Sodium [cytoplasm] + L-Alanine [extracellular] + L-Phenylalanine [cytoplasm]
   Genes: SLC7A6
   Evidence: PMID 14770309, 14770310

70. Y+Lat2 Utilized Transport (r1691)
   Sodium [extracellular] + L-Alanine [extracellular] + L-Tryptophan [cytoplasm] => Sodium [cytoplasm] + L-Alanine [cytoplasm] + L-Tryptophan [extracellular]
   Genes: SLC7A6
   Evidence: PMID 14770309, 14770310

71. Y+Lat2 Utilized Transport (r1778)
   Sodium [extracellular] + L-Alanine [cytoplasm] + L-Tyrosine [extracellular] => Sodium [cytoplasm] + L-Alanine [extracellular] + L-Tyrosine [cytoplasm]
   Genes: SLC7A6
   Evidence: PMID 14770309, 14770310

72. Y+Lat2 Utilized Transport (r1692)
   Sodium [extracellular] + L-Alanine [extracellular] + L-Phenylalanine [cytoplasm] => Sodium [cytoplasm] + L-Alanine [cytoplasm] + L-Phenylalanine [extracellular]
   Genes: SLC7A6
   Evidence: PMID 14770309, 14770310

73. Y+Lat2 Utilized Transport (r1808)
   Sodium [extracellular] + L-Alanine [cytoplasm] + L-Leucine [extracellular] => Sodium [cytoplasm] + L-Alanine [extracellular] + L-Leucine [cytoplasm]
   Genes: SLC7A6
   Evidence: PMID 14770309, 14770310

74. Y+Lat2 Utilized Transport (r1693)
   Sodium [extracellular] + L-Alanine [extracellular] + L-Tyrosine [cytoplasm] => Sodium [cytoplasm] + L-Alanine [cytoplasm] + L-Tyrosine [extracellular]
   Genes: SLC7A6
   Evidence: PMID 14770309, 14770310

75. Y+Lat2 Utilized Transport (r1823)
   Sodium [extracellular] + L-Alanine [cytoplasm] + L-Proline [extracellular] => Sodium [cytoplasm] + L-Alanine [extracellular] + L-Proline [cytoplasm]
   Genes: SLC7A6
   Evidence: PMID 14770309, 14770310

76. Y+Lat2 Utilized Transport (r1695)
   Sodium [extracellular] + L-Alanine [extracellular] + L-Leucine [cytoplasm] => Sodium [cytoplasm] + L-Alanine [cytoplasm] + L-Leucine [extracellular]
   Genes: SLC7A6
   Evidence: PMID 14770309, 14770310

77. Y+Lat2 Utilized Transport (r1853)
   Sodium [extracellular] + L-Alanine [cytoplasm] + L-Valine [extracellular] => Sodium [cytoplasm] + L-Alanine [extracellular] + L-Valine [cytoplasm]
   Genes: SLC7A6
   Evidence: PMID 14770309, 14770310

78. Y+Lat2 Utilized Transport (r1696)
   Sodium [extracellular] + L-Alanine [extracellular] + L-Proline [cytoplasm] => Sodium [cytoplasm] + L-Alanine [cytoplasm] + L-Proline [extracellular]
   Genes: SLC7A6
   Evidence: PMID 14770309, 14770310

79. Y+Lat2 Utilized Transport (r1883)
   Sodium [extracellular] + L-Alanine [cytoplasm] + L-Homoserine [extracellular] => Sodium [cytoplasm] + L-Alanine [extracellular] + L-Homoserine [cytoplasm]
   Genes: SLC7A6
   Evidence: PMID 14770309, 14770310

80. Y+Lat2 Utilized Transport (r1698)
   Sodium [extracellular] + L-Alanine [extracellular] + L-Valine [cytoplasm] => Sodium [cytoplasm] + L-Alanine [cytoplasm] + L-Valine [extracellular]
   Genes: SLC7A6
   Evidence: PMID 14770309, 14770310

81. Y+Lat2 Utilized Transport (r1898)
   Sodium [extracellular] + L-Alanine [cytoplasm] + L-Isoleucine [extracellular] => Sodium [cytoplasm] + L-Alanine [extracellular] + L-Isoleucine [cytoplasm]
   Genes: SLC7A6
   Evidence: PMID 14770309, 14770310

82. Y+Lat2 Utilized Transport (r1700)
   Sodium [extracellular] + L-Alanine [extracellular] + L-Homoserine [cytoplasm] => Sodium [cytoplasm] + L-Alanine [cytoplasm] + L-Homoserine [extracellular]
   Genes: SLC7A6
   Evidence: PMID 14770309, 14770310

83. Amino Acid-Polyamine-Organocation (Apc) Tcdb:2.A.3.8.15 (r1993)
   L-Alanine [cytoplasm] + L-Lysine [extracellular] => L-Alanine [extracellular] + L-Lysine [cytoplasm]
   Genes: SLC7A9
   Evidence: PMID 14770309, 14770310

84. Y+Lat2 Utilized Transport (r1701)
   Sodium [extracellular] + L-Alanine [extracellular] + L-Isoleucine [cytoplasm] => Sodium [cytoplasm] + L-Alanine [cytoplasm] + L-Isoleucine [extracellular]
   Genes: SLC7A6
   Evidence: PMID 14770309, 14770310

85. Amino Acid-Polyamine-Organocation (Apc) Tcdb:2.A.3.8.15 (r2009)
   L-Alanine [cytoplasm] + L-Arginine [extracellular] => L-Alanine [extracellular] + L-Arginine [cytoplasm]
   Genes: SLC7A9
   Evidence: PMID 14770309, 14770310

86. Y+Lat2 Utilized Transport (r1917)
   Sodium [extracellular] + L-Alanine [extracellular] + L-Lysine [cytoplasm] => Sodium [cytoplasm] + L-Alanine [cytoplasm] + L-Lysine [extracellular]
   Genes: SLC7A6
   Evidence: PMID 14770309, 14770310

87. Amino Acid-Polyamine-Organocation (Apc) Tcdb:2.A.3.8.15 (r2041)
   L-Alanine [cytoplasm] + L-Histidine [extracellular] => L-Alanine [extracellular] + L-Histidine [cytoplasm]
   Genes: SLC7A9
   Evidence: PMID 14770309, 14770310

88. Y+Lat2 Utilized Transport (r1918)
   Sodium [extracellular] + L-Alanine [extracellular] + L-Arginine [cytoplasm] => Sodium [cytoplasm] + L-Alanine [cytoplasm] + L-Arginine [extracellular]
   Genes: SLC7A6
   Evidence: PMID 14770309, 14770310

89. Amino Acid-Polyamine-Organocation (Apc) Tcdb:2.A.3.8.15 (r2057)
   L-Alanine [cytoplasm] + L-Citrulline [extracellular] => L-Alanine [extracellular] + L-Citrulline [cytoplasm]
   Genes: SLC7A9
   Evidence: PMID 14770309, 14770310

90. Y+Lat2 Utilized Transport (r1919)
   Sodium [extracellular] + Ornithine [cytoplasm] + L-Alanine [extracellular] => Sodium [cytoplasm] + L-Alanine [cytoplasm] + Ornithine [extracellular]
   Genes: SLC7A6
   Evidence: PMID 14770309, 14770310

91. Hydrolysis of Alanylalanine (ALAALACNc)
   Water + D-Alanyl-D-Alanine <=> 2 L-Alanine  (cytoplasm)
   Genes: CNDP1 or CNDP2
   Evidence: PMID 6993048, 4919261, 20178671, 12473676

92. Transport of L-Cystine in Exchange of L-Alanine by B0, +At Transporter (CYSTALArBATtc)
   L-Alanine [cytoplasm] + L-Cystine [extracellular] => L-Alanine [extracellular] + L-Cystine [cytoplasm]
   Genes: SLC7A9 and SLC3A1
   Evidence: PMID 10958334, 19184091, 18195088, 11546643

93. Y+Lat2 Utilized Transport (r1920)
   Sodium [extracellular] + L-Alanine [extracellular] + L-Histidine [cytoplasm] => Sodium [cytoplasm] + L-Alanine [cytoplasm] + L-Histidine [extracellular]
   Genes: SLC7A6
   Evidence: PMID 14770309, 14770310

94. Antiport of L-Ornithine and L-Alanine by B0, +At Transporter (ORNALArBATtc)
   L-Alanine [cytoplasm] + Ornithine [extracellular] => Ornithine [cytoplasm] + L-Alanine [extracellular]
   Genes: SLC7A9 and SLC3A1
   Evidence: PMID 10958334, 19184091, 18195088, 11546643

95. Y+Lat2 Utilized Transport (r1921)
   Sodium [extracellular] + L-Alanine [extracellular] + L-Citrulline [cytoplasm] => Sodium [cytoplasm] + L-Alanine [cytoplasm] + L-Citrulline [extracellular]
   Genes: SLC7A6
   Evidence: PMID 14770309, 14770310

96. Transport of Alanine via Pat4 (ALAPAT4te)
   L-Alanine [extracellular] <=> L-Alanine [cytoplasm]
   Genes: SLC36A4

97. L-Alanine Reversible Transport via Proton Symport (ALAt2r)
   Proton [extracellular] + L-Alanine [extracellular] <=> Proton [cytoplasm] + L-Alanine [cytoplasm]
   Genes: SLC36A2 or SLC36A1
   Evidence: PMID 11390972, 11959859

98. Y+Lat2 Utilized Transport (r1666)
   L-Lysine [extracellular] + L-Citrulline [cytoplasm] <=> L-Lysine [cytoplasm] + L-Citrulline [extracellular]
   Genes: SLC7A6
   Evidence: PMID 14770309, 14770310

99. Y+Lat2 Utilized Transport (r1669)
   L-Arginine [extracellular] + L-Citrulline [cytoplasm] <=> L-Arginine [cytoplasm] + L-Citrulline [extracellular]
   Genes: SLC7A6
   Evidence: PMID 14770309, 14770310

100. Y+Lat2 Utilized Transport (r1668)
   L-Arginine [extracellular] + L-Histidine [cytoplasm] <=> L-Arginine [cytoplasm] + L-Histidine [extracellular]
   Genes: SLC7A6
   Evidence: PMID 14770309, 14770310

101. Y+Lat2 Utilized Transport (r1913)
   Sodium [extracellular] + Glycine [extracellular] + L-Arginine [cytoplasm] => Sodium [cytoplasm] + Glycine [cytoplasm] + L-Arginine [extracellular]
   Genes: SLC7A6
   Evidence: PMID 14770309, 14770310

102. Arginine/Lysine Exchanger (Arg In) (ARGLYSex)
   L-Lysine [cytoplasm] + L-Arginine [extracellular] => L-Lysine [extracellular] + L-Arginine [cytoplasm]
   Genes: SLC7A6 and SLC3A2
   Evidence: PMID 14770310
   Note: SAB see PMID 14770310

103. Y+Lat2 Utilized Transport (r1923)
   Sodium [extracellular] + L-Glutamine [extracellular] + L-Arginine [cytoplasm] => Sodium [cytoplasm] + L-Glutamine [cytoplasm] + L-Arginine [extracellular]
   Genes: SLC7A6
   Evidence: PMID 14770309, 14770310

104. L-Arginine Transport in via Sodium Symport (ARGt4)
   Sodium [extracellular] + L-Arginine [extracellular] => Sodium [cytoplasm] + L-Arginine [cytoplasm]
   Genes: SLC6A14
   Evidence: PMID 11133652, 12719981

105. Y+Lat2 Utilized Transport (r1928)
   Sodium [extracellular] + L-Serine [extracellular] + L-Arginine [cytoplasm] => Sodium [cytoplasm] + L-Serine [cytoplasm] + L-Arginine [extracellular]
   Genes: SLC7A6
   Evidence: PMID 14770309, 14770310

106. Amino Acid-Polyamine-Organocation (Apc) Tcdb:2.A.3.8.15 (r2008)
   Glycine [cytoplasm] + L-Arginine [extracellular] => Glycine [extracellular] + L-Arginine [cytoplasm]
   Genes: SLC7A9
   Evidence: PMID 14770309, 14770310

107. Y+Lat2 Utilized Transport (r1933)
   Sodium [extracellular] + L-Arginine [cytoplasm] + L-Methionine [extracellular] => Sodium [cytoplasm] + L-Arginine [extracellular] + L-Methionine [cytoplasm]
   Genes: SLC7A6
   Evidence: PMID 14770309, 14770310

108. Amino Acid-Polyamine-Organocation (Apc) Tcdb:2.A.3.8.15 (r2010)
   L-Glutamine [cytoplasm] + L-Arginine [extracellular] => L-Glutamine [extracellular] + L-Arginine [cytoplasm]
   Genes: SLC7A9
   Evidence: PMID 14770309, 14770310

109. Y+Lat2 Utilized Transport (r1938)
   Sodium [extracellular] + L-Arginine [cytoplasm] + L-Tryptophan [extracellular] => Sodium [cytoplasm] + L-Arginine [extracellular] + L-Tryptophan [cytoplasm]
   Genes: SLC7A6
   Evidence: PMID 14770309, 14770310

110. Amino Acid-Polyamine-Organocation (Apc) Tcdb:2.A.3.8.15 (r2011)
   L-Serine [cytoplasm] + L-Arginine [extracellular] => L-Serine [extracellular] + L-Arginine [cytoplasm]
   Genes: SLC7A9
   Evidence: PMID 14770309, 14770310

111. Y+Lat2 Utilized Transport (r1943)
   Sodium [extracellular] + L-Arginine [cytoplasm] + L-Phenylalanine [extracellular] => Sodium [cytoplasm] + L-Arginine [extracellular] + L-Phenylalanine [cytoplasm]
   Genes: SLC7A6
   Evidence: PMID 14770309, 14770310

112. Amino Acid-Polyamine-Organocation (Apc) Tcdb:2.A.3.8.15 (r2012)
   L-Arginine [extracellular] + L-Methionine [cytoplasm] => L-Arginine [cytoplasm] + L-Methionine [extracellular]
   Genes: SLC7A9
   Evidence: PMID 14770309, 14770310

113. Y+Lat2 Utilized Transport (r1948)
   Sodium [extracellular] + L-Arginine [cytoplasm] + L-Tyrosine [extracellular] => Sodium [cytoplasm] + L-Arginine [extracellular] + L-Tyrosine [cytoplasm]
   Genes: SLC7A6
   Evidence: PMID 14770309, 14770310

114. Amino Acid-Polyamine-Organocation (Apc) Tcdb:2.A.3.8.15 (r2013)
   L-Arginine [extracellular] + L-Tryptophan [cytoplasm] => L-Arginine [cytoplasm] + L-Tryptophan [extracellular]
   Genes: SLC7A9
   Evidence: PMID 14770309, 14770310

115. Y+Lat2 Utilized Transport (r1953)
   Sodium [extracellular] + L-Cysteine [extracellular] + L-Arginine [cytoplasm] => Sodium [cytoplasm] + L-Cysteine [cytoplasm] + L-Arginine [extracellular]
   Genes: SLC7A6
   Evidence: PMID 14770309, 14770310

116. Amino Acid-Polyamine-Organocation (Apc) Tcdb:2.A.3.8.15 (r2014)
   L-Arginine [extracellular] + L-Phenylalanine [cytoplasm] => L-Arginine [cytoplasm] + L-Phenylalanine [extracellular]
   Genes: SLC7A9
   Evidence: PMID 14770309, 14770310

117. Y+Lat2 Utilized Transport (r1958)
   Sodium [extracellular] + L-Arginine [cytoplasm] + L-Leucine [extracellular] => Sodium [cytoplasm] + L-Arginine [extracellular] + L-Leucine [cytoplasm]
   Genes: SLC7A6
   Evidence: PMID 14770309, 14770310

118. Amino Acid-Polyamine-Organocation (Apc) Tcdb:2.A.3.8.15 (r2015)
   L-Arginine [extracellular] + L-Tyrosine [cytoplasm] => L-Arginine [cytoplasm] + L-Tyrosine [extracellular]
   Genes: SLC7A9
   Evidence: PMID 14770309, 14770310

119. Y+Lat2 Utilized Transport (r1963)
   Sodium [extracellular] + L-Arginine [cytoplasm] + L-Proline [extracellular] => Sodium [cytoplasm] + L-Arginine [extracellular] + L-Proline [cytoplasm]
   Genes: SLC7A6
   Evidence: PMID 14770309, 14770310

120. Amino Acid-Polyamine-Organocation (Apc) Tcdb:2.A.3.8.15 (r2016)
   L-Cysteine [cytoplasm] + L-Arginine [extracellular] => L-Cysteine [extracellular] + L-Arginine [cytoplasm]
   Genes: SLC7A9
   Evidence: PMID 14770309, 14770310

121. Y+Lat2 Utilized Transport (r1968)
   Sodium [extracellular] + L-Asparagine [extracellular] + L-Arginine [cytoplasm] => Sodium [cytoplasm] + L-Asparagine [cytoplasm] + L-Arginine [extracellular]
   Genes: SLC7A6
   Evidence: PMID 14770309, 14770310

122. Amino Acid-Polyamine-Organocation (Apc) Tcdb:2.A.3.8.15 (r2017)
   L-Arginine [extracellular] + L-Leucine [cytoplasm] => L-Arginine [cytoplasm] + L-Leucine [extracellular]
   Genes: SLC7A9
   Evidence: PMID 14770309, 14770310

123. Y+Lat2 Utilized Transport (r1973)
   Sodium [extracellular] + L-Arginine [cytoplasm] + L-Valine [extracellular] => Sodium [cytoplasm] + L-Arginine [extracellular] + L-Valine [cytoplasm]
   Genes: SLC7A6
   Evidence: PMID 14770309, 14770310

124. Amino Acid-Polyamine-Organocation (Apc) Tcdb:2.A.3.8.15 (r2018)
   L-Arginine [extracellular] + L-Proline [cytoplasm] => L-Arginine [cytoplasm] + L-Proline [extracellular]
   Genes: SLC7A9
   Evidence: PMID 14770309, 14770310

125. Y+Lat2 Utilized Transport (r1978)
   Sodium [extracellular] + L-Threonine [extracellular] + L-Arginine [cytoplasm] => Sodium [cytoplasm] + L-Threonine [cytoplasm] + L-Arginine [extracellular]
   Genes: SLC7A6
   Evidence: PMID 14770309, 14770310

126. Amino Acid-Polyamine-Organocation (Apc) Tcdb:2.A.3.8.15 (r2019)
   L-Asparagine [cytoplasm] + L-Arginine [extracellular] => L-Asparagine [extracellular] + L-Arginine [cytoplasm]
   Genes: SLC7A9
   Evidence: PMID 14770309, 14770310

127. Y+Lat2 Utilized Transport (r1983)
   Sodium [extracellular] + L-Arginine [cytoplasm] + L-Homoserine [extracellular] => Sodium [cytoplasm] + L-Arginine [extracellular] + L-Homoserine [cytoplasm]
   Genes: SLC7A6
   Evidence: PMID 14770309, 14770310

128. Amino Acid-Polyamine-Organocation (Apc) Tcdb:2.A.3.8.15 (r2020)
   L-Arginine [extracellular] + L-Valine [cytoplasm] => L-Arginine [cytoplasm] + L-Valine [extracellular]
   Genes: SLC7A9
   Evidence: PMID 14770309, 14770310

129. Y+Lat2 Utilized Transport (r1988)
   Sodium [extracellular] + L-Arginine [cytoplasm] + L-Isoleucine [extracellular] => Sodium [cytoplasm] + L-Arginine [extracellular] + L-Isoleucine [cytoplasm]
   Genes: SLC7A6
   Evidence: PMID 14770309, 14770310

130. Amino Acid-Polyamine-Organocation (Apc) Tcdb:2.A.3.8.15 (r2021)
   L-Threonine [cytoplasm] + L-Arginine [extracellular] => L-Threonine [extracellular] + L-Arginine [cytoplasm]
   Genes: SLC7A9
   Evidence: PMID 14770309, 14770310

131. Transport of Alanine by Y+Lat1 Or Y+Lat2 with Symporter of H (ALAyLATthc)
   Proton [extracellular] + L-Alanine [extracellular] + L-Arginine [cytoplasm] => Proton [cytoplasm] + L-Alanine [cytoplasm] + L-Arginine [extracellular]
   Genes: (SLC3A2 and SLC7A6) or (SLC7A7 and SLC3A2)
   Evidence: PMID 11546643, 18195088

132. Amino Acid-Polyamine-Organocation (Apc) Tcdb:2.A.3.8.15 (r2022)
   L-Arginine [extracellular] + L-Homoserine [cytoplasm] => L-Arginine [cytoplasm] + L-Homoserine [extracellular]
   Genes: SLC7A9
   Evidence: PMID 14770309, 14770310

133. Transport of Glutamine by Y+Lat1 Or Y+Lat2 with Symporter of H (GLNyLATthc)
   Proton [extracellular] + L-Glutamine [extracellular] + L-Arginine [cytoplasm] => Proton [cytoplasm] + L-Glutamine [cytoplasm] + L-Arginine [extracellular]
   Genes: (SLC3A2 and SLC7A6) or (SLC7A7 and SLC3A2)
   Evidence: PMID 11546643, 18195088

134. Amino Acid-Polyamine-Organocation (Apc) Tcdb:2.A.3.8.15 (r2023)
   L-Arginine [extracellular] + L-Isoleucine [cytoplasm] => L-Arginine [cytoplasm] + L-Isoleucine [extracellular]
   Genes: SLC7A9
   Evidence: PMID 14770309, 14770310

135. Transport of L-Histidine by Y+Lat1 Or Y+Lat2 Transporters (HISyLATtc)
   Sodium [extracellular] + L-Arginine [cytoplasm] + L-Histidine [extracellular] => Sodium [cytoplasm] + L-Arginine [extracellular] + L-Histidine [cytoplasm]
   Genes: (SLC3A2 and SLC7A6) or (SLC7A7 and SLC3A2)
   Evidence: PMID 11546643, 18195088

136. Transport of L-Arginine by Atb0 Transporter (ARGATB0tc)
   2 Sodium [extracellular] + L-Arginine [extracellular] + Chloride [extracellular] => 2 Sodium [cytoplasm] + L-Arginine [cytoplasm] + Chloride [cytoplasm]
   Genes: SLC6A14
   Evidence: PMID 18195088

137. Transport of Histidine by Y+Lat1 Or Y+Lat2 with Symporter of H (HISyLATthc)
   Proton [extracellular] + L-Arginine [cytoplasm] + L-Histidine [extracellular] => Proton [cytoplasm] + L-Arginine [extracellular] + L-Histidine [cytoplasm]
   Genes: (SLC3A2 and SLC7A6) or (SLC7A7 and SLC3A2)
   Evidence: PMID 11546643, 18195088

138. Arginine Transport by B0At3 (ARGB0AT3tc)
   Sodium [extracellular] + L-Arginine [extracellular] + Chloride [extracellular] => Sodium [cytoplasm] + L-Arginine [cytoplasm] + Chloride [cytoplasm]
   Genes: SLC6A18 and CLTRN

139. Transport of Leucine by Y+Lat1 Or Y+Lat2 with Symporter of H (LEUyLAThtc)
   Proton [extracellular] + L-Arginine [cytoplasm] + L-Leucine [extracellular] => Proton [cytoplasm] + L-Arginine [extracellular] + L-Leucine [cytoplasm]
   Genes: (SLC3A2 and SLC7A6) or (SLC7A7 and SLC3A2)
   Evidence: PMID 11546643, 18195088

140. L-Arginine Transport via Diffusion (ARGtD)
   L-Arginine [extracellular] <=> L-Arginine [cytoplasm]
   Genes: SLC7A1 or SLC7A2 or SLC7A3
   Evidence: PMID 21749716
   Note: taken from RBC model

141. Transport of Methionine by Y+Lat1 Or Y+Lat2 with Symporter of H (METyLATthc)
   Proton [extracellular] + L-Arginine [cytoplasm] + L-Methionine [extracellular] => Proton [cytoplasm] + L-Arginine [extracellular] + L-Methionine [cytoplasm]
   Genes: (SLC3A2 and SLC7A6) or (SLC7A7 and SLC3A2)
   Evidence: PMID 11546643, 18195088